Vitamin B6 metabolism in Homo sapiens
Subsystem of Generic genome-scale metabolic model of Homo sapiens (WalhoutLab/eFPA), a genome-scale metabolic model of Homo sapiens. It holds 11 reactions and 8 genes.

reaction | equation | compartment | EC | gene rule | PMID
HMR_4064 | H2O + pyridoxal-phosphate → Pi + pyridoxal | cytosol | 3.1.3.74 | SH3BP1 or ENSG00000100101 or PHOSPHO2 or ENSG00000213160 or PDXP | 1322411, 14522954
HMR_4065 | ATP + pyridoxal → ADP + H+ + pyridoxal-phosphate | cytosol | 2.7.1.35 | PDXK | 6088736
HMR_4071 | H2O2 + pyridoxal ⇌ O2 + pyridoxine | cytosol | 1.1.3.12, 1.4.3.5 | PNPO | 6088736, 9601034
HMR_4066 | ATP + pyridoxine → ADP + H+ + pyridoxine-phosphate | cytosol | 2.7.1.35 | PDXK | 6088736
HMR_4067 | O2 + pyridoxine-phosphate → H2O2 + pyridoxal-phosphate | cytosol | 1.4.3.5 | PNPO | 6088736, 9601034
HMR_8725 | H2O + pyridoxine-phosphate → Pi + pyridoxine | cytosol | 3.1.3.74 | PHOSPHO2 or PDXP | -
HMR_8102 | H2O + O2 + pyridoxal → 4-pyridoxate + H2O2 | cytosol | 1.2.3.1 | AOX1 | -
HMR_4068 | ATP + pyridoxamine → ADP + H+ + pyridoxamine-phosphate | cytosol | 2.7.1.35 | PDXK | 6088736
HMR_4069 | H2O + O2 + pyridoxamine-phosphate → H+ + H2O2 + NH3 + pyridoxal-phosphate | cytosol | 1.4.3.5 | PNPO | 6088736, 9601034
HMR_8724 | H2O + pyridoxamine-phosphate → Pi + pyridoxamine | cytosol | 3.1.3.74 | PHOSPHO2 or PDXP | -
HMR_4070 | H2O + O2 + pyridoxamine → H+ + H2O2 + NH3 + pyridoxal | cytosol | 1.4.3.5 | PNPO | 6088736, 9601034

Genes: SH3BP1, ENSG00000100101, PHOSPHO2, ENSG00000213160, PDXP, PDXK, PNPO, AOX1